AGORA2 Staphylococcus aureus M0328: Pyrimidine synthesis
Organism: Staphylococcus aureus M0328
23 reactions and 14 genes.

- 2 ATP + L-glutamine + Water + Bicarbonate -> 2 ADP + Carbamoyl phosphate + L-glutamate + 2 proton + hydrogenphosphate in the cytosol. Carbamoyl-Phosphate Synthase (Glutamine-Hydrolysing) (EC 6.3.5.5), encoded by 1157021.3.687_4.peg or 1157021.3.688_1.peg. Rhea 18636; KEGG R00575; MetaNetX MNXR96485.
- L-aspartate + Carbamoyl phosphate -> N-Carbamoyl-L-aspartate + proton + hydrogenphosphate in the cytosol. aspartate carbamoyltransferase (EC 2.1.3.2), encoded by 1157021.3.685_5.peg. Rhea 20016; KEGG R01397; MetaNetX MNXR96080.
- (S)-dihydroorotate + Water <-> N-Carbamoyl-L-aspartate + proton in the cytosol. Dihydroorotase (EC 3.5.2.3), encoded by 1157021.3.686_6.peg. Rhea 24299; KEGG R01993; MetaNetX MNXR97428.
- ATP + L-glutamine + Water + UTP -> ADP + CTP + L-glutamate + 2 proton + hydrogenphosphate in the cytosol. CTP Synthase (Glutamine) (EC 6.3.4.2), encoded by 1157021.3.1655_19.peg. Rhea 26429; KEGG R00573; MetaNetX MNXR96945.
- (S)-dihydroorotate + Ubiquinone-8 -> Orotate + Ubiquinol-8 in the cytosol. dihydoorotic acid dehydrogenase (quinone8) (EC 1.3.5.2), encoded by 1157021.3.2112_12.peg. MetaNetX MNXR68704.
- Orotate + 5-Phospho-alpha-D-ribose 1-diphosphate -> Orotidine 5-phosphate + Diphosphate in the cytosol. Orotidine-5-phosphate pyrophosphate phosphoribosyltransferase (EC 2.4.2.10), encoded by 1157021.3.690_13.peg. MetaNetX MNXR69599.
- proton + Orotidine 5-phosphate -> Carbon dioxide + UMP in the cytosol. Orotidine-5-Phosphate Decarboxylase (EC 4.1.1.23), encoded by 1157021.3.689_14.peg. Rhea 11599; KEGG R00965; MetaNetX MNXR102190.
- (S)-dihydroorotate + Menaquinone 8 -> Menaquinol 8 + Orotate in the cytosol. dihydroorotic acid (menaquinone-8) (EC 1.3.5.2), encoded by 1157021.3.2112_12.peg. MetaNetX MNXR26702.
- ATP + Uridine -> ADP + proton + UMP in the cytosol. Uridine Kinase (ATP:Uridine) (EC 2.7.1.213, 2.7.1.48), encoded by SYG_RS09825. KEGG R00964; MetaNetX MNXR105162.
- Cytidine + dCTP -> CMP + dCDP + proton in the cytosol. cytidine kinase (dCTP:Cytidine) (EC 2.7.1.48), encoded by SYG_RS09825. MetaNetX MNXR73903.
- Cytidine + dUTP -> CMP + dUDP + proton in the cytosol. cytidine kinase (dUTP:Cytidine) (EC 2.7.1.48), encoded by SYG_RS09825. MetaNetX MNXR73904.
- Cytidine + dATP -> CMP + dADP + proton in the cytosol. cytidine kinase (dATP:Cytidine) (EC 2.7.1.48), encoded by SYG_RS09825. MetaNetX MNXR59265.
- Cytidine + dGTP -> CMP + dGDP + proton in the cytosol. cytidine kinase (dGTP:Cytidine) (EC 2.7.1.48), encoded by SYG_RS09825. MetaNetX MNXR73843.
- Cytidine + dTTP -> CMP + dTDP + proton in the cytosol. cytidine kinase (dTTP:Cytidine) (EC 2.7.1.48), encoded by SYG_RS09825. MetaNetX MNXR73844.
- GTP + Uridine -> GDP + proton + UMP in the cytosol. uridine kinase (GTP:Uridine) (EC 2.7.1.48), encoded by SYG_RS09825. KEGG R00968; MetaNetX MNXR105163.
- ITP(3-) + Uridine -> proton + IDP(3-) + UMP in the cytosol. uridine kinase (ITP:Uridine) (EC 2.7.1.48), encoded by SYG_RS09825. KEGG R00970; MetaNetX MNXR105164.
- Uridine + UTP -> proton + UDP + UMP in the cytosol. uridine kinase (UTP:Uridine) (EC 2.7.1.48), encoded by SYG_RS09825. MetaNetX MNXR73712.
- dCTP + Uridine -> dCDP + proton + UMP in the cytosol. uridine kinase (dCTP:Uridine) (EC 2.7.1.48), encoded by SYG_RS09825. MetaNetX MNXR73895.
- dUTP + Uridine -> dUDP + proton + UMP in the cytosol. uridine kinase (dUTP:Uridine) (EC 2.7.1.48), encoded by SYG_RS09825. MetaNetX MNXR73896.
- dATP + Uridine -> dADP + proton + UMP in the cytosol. uridine kinase (dATP:Uridine) (EC 2.7.1.48), encoded by SYG_RS09825. MetaNetX MNXR59266.
- dGTP + Uridine -> dGDP + proton + UMP in the cytosol. uridine kinase (dGTP:Uridine) (EC 2.7.1.48), encoded by SYG_RS09825. MetaNetX MNXR73814.
- dTTP + Uridine -> dTDP + proton + UMP in the cytosol. uridine kinase (dTTP:Uridine) (EC 2.7.1.48), encoded by SYG_RS09825. MetaNetX MNXR73845.
- alpha-D-Ribose 5-phosphate + uracil <-> Water + Pseudouridine 5-phosphate in the cytosol. yUMP synthetase (EC 4.2.1.70), encoded by (SYG_RS12850 and SYG_RS07850) or (unknown gene and SYG_RS10535 and unknown gene and SYG_RS09245 and unknown gene and SYG_RS07480). MetaNetX MNXR70083.

Genes: 1157021.3.685_5.peg, 1157021.3.687_4.peg, 1157021.3.688_1.peg, 1157021.3.1655_19.peg, 1157021.3.2112_12.peg, 1157021.3.686_6.peg, 1157021.3.689_14.peg, 1157021.3.690_13.peg, SYG_RS09825, SYG_RS12850, SYG_RS07850, SYG_RS10535, SYG_RS09245, SYG_RS07480